Pathway: Protein export - Escherichia coli K-12 MDS42
KEGG pathway ecok03060
Organism: Escherichia coli K-12 MDS42 (Prokaryotes > Bacteria > Enterobacteria > Escherichia)
Projected from a reference pathway through KEGG orthologs, so not all of it need apply to this organism.
Class: Genetic Information Processing > Folding, sorting and degradation

[Genes]
ffs (ECMDS42_0354): signal recognition particle 4.5S RNA [K01983]
secA (ECMDS42_0091): preprotein translocase subunit, ATPase that targets protein precursors to the SecYE core translocon [K03070; EC 7.4.2.8]
secB (ECMDS42_3043): protein export chaperone [K03071]
secD (ECMDS42_0307): SecYEG protein translocase auxillary subunit [K03072]
secE (ECMDS42_3418): preprotein translocase membrane subunit [K03073]
secF (ECMDS42_0308): SecYEG protein translocase auxillary subunit [K03074]
secG (ECMDS42_2643): preprotein translocase membrane subunit [K03075]
secY (ECMDS42_2762): preprotein translocase membrane subunit [K03076]
lepB (ECMDS42_2113): leader peptidase [K03100; EC 3.4.21.89]
lspA (ECMDS42_0020): prolipoprotein signal peptidase [K03101; EC 3.4.23.36]
ffh (ECMDS42_2154): signal recognition particle (SRP) component with 4.5S RNA [K03106; EC 3.6.5.4]
ftsY (ECMDS42_2903): fused signal recognition particle (SRP) receptor [K03110]
tatA (ECMDS42_3276): tatABCE protein translocation system subunit [K03116]
tatB (ECMDS42_3277): tatABCE protein translocation system subunit [K03117]
tatC (ECMDS42_3278): tatABCE protein translocation system subunit [K03118]
yajC (ECMDS42_0306): SecYEG protein translocase auxillary subunit [K03210]
yidC (ECMDS42_3142): cytoplasmic insertase into membrane protein, Sec system [K03217]
tatE (ECMDS42_0488): tatABCE protein translocation system subunit [K03425]
secM (ECMDS42_0090): regulator of secA translation [K13301]
